Folate biosynthesis in Caulobacter vibrioides NA1000
Subsystem of KBase model GCF_000022005.1, a genome-scale metabolic model of Caulobacter vibrioides NA1000. It holds 15 reactions and 11 genes.
The model file names no subsystems; reactions are grouped by the subsystem or pathway that their identifiers have in BiGG, VMH, KEGG or MetaCyc, so a group may be only a fragment of its pathway.

1. 5,6,7,8-tetrahydrobiopterin:NAD+ oxidoreductase, EC 1.5.1.34, 1.6.99.7
   NADH + H+ + Dihydrobiopterin ⇌ NAD + Tetrahydrobiopterin  (cytosol)
   Genes: CCNA_01516

2. 5,6,7,8-tetrahydrobiopterin:NADP+ oxidoreductase, EC 1.5.1.34
   NADPH + H+ + Dihydrobiopterin ⇌ NADP + Tetrahydrobiopterin  (cytosol)
   Genes: CCNA_01516

3. chorismate:L-glutamine aminotransferase, EC 2.6.1.85
   L-Glutamine + Chorismate ⇌ L-Glutamate + ADC  (cytosol)
   Genes: CCNA_01974 or CCNA_01974 or CCNA_03048

4. 7,8-dihydropteroate:L-glutamate ligase (ADP-forming), EC 6.3.2.12, 6.3.2.17
   ATP + L-Glutamate + Dihydropteroate → ADP + Phosphate + H+ + Dihydrofolate  (cytosol)
   Genes: CCNA_03655

5. Tetrahydrofolate:L-glutamate gamma-ligase (ADP-forming), EC 6.3.2.17
   ATP + L-Glutamate + Tetrahydrofolate → ADP + Phosphate + H+ + THF-L-glutamate  (cytosol)
   Genes: CCNA_03655

6. 4-amino-4-deoxychorismate pyruvate-lyase, EC 4.1.3.38
   ADC → Pyruvate + H+ + ABEE  (cytosol)
   Genes: CCNA_03047

7. 2-amino-4-hydroxy-6-hydroxymethyl-7,8-dihydropteridine-diphosphate:4-aminobenzoate 2-amino-4-hydroxydihydropteridine-6-methenyltransferase, EC 2.5.1.15
   ABEE + 2-Amino-4-hydroxy-6-hydroxymethyl-7-8-dihydropteridinediphosphate → PPi + H+ + Dihydropteroate  (cytosol)
   Genes: CCNA_03332

8. 2-amino-4-hydroxy-6-hydroxymethyl-7,8-dihydropteridine:4-aminobenzoate 2-amino-4-hydroxydihydropteridine-6-methenyltransferase, EC 2.5.1.15
   ABEE + 6-hydroxymethyl dihydropterin ⇌ H2O + Dihydropteroate  (cytosol)
   Genes: CCNA_03332

9. GTP 8,9-hydrolase, EC 3.5.4.16
   H2O + GTP → Formamidopyrimidine nucleoside triphosphate  (cytosol)
   Genes: CCNA_00491

10. formamidopyrimidine nucleoside triphosphate amidohydrolase, EC 3.5.4.16
   H2O + Formamidopyrimidine nucleoside triphosphate ⇌ Formate + H+ + 2,5-Diaminopyrimidine nucleoside triphosphate  (cytosol)
   Genes: CCNA_00491

11. 2,5-Diaminopyrimidine nucleoside triphosphate mutase, EC 3.5.4.16
   2,5-Diaminopyrimidine nucleoside triphosphate ⇌ 2,5-Diamino-6-(5'-triphosphoryl-3',4'-trihydroxy-2'-oxopentyl)- amino-4-oxopyrimidine  (cytosol)
   Genes: CCNA_00491

12. 2-Amino-4-hydroxy-6-(erythro-1,2,3-trihydroxypropyl) dihydropteridine triphosphate hydrolase, EC 3.5.4.16
   2,5-Diamino-6-(5'-triphosphoryl-3',4'-trihydroxy-2'-oxopentyl)- amino-4-oxopyrimidine → H2O + 7,8-Dihydroneopterin 3'-triphosphate  (cytosol)
   Genes: CCNA_00491

13. 2-Amino-4-hydroxy-6-(erythro-1,2,3-trihydroxypropyl) dihydropteridine triphosphate phosphohydrolase (alkaline optimum), EC 3.1.3.1
   3 H2O + 7,8-Dihydroneopterin 3'-triphosphate → 3 Phosphate + 3 H+ + Dihydroneopterin  (cytosol)
   Genes: CCNA_02545 and rsaA [CCNA_01059]

14. 2-amino-4-hydroxy-6-(D-erythro-1,2,3-trihydroxypropyl)-7,8-dihydropteridine glycolaldehyde-lyase, EC 4.1.2.25
   Dihydroneopterin ⇌ Glycolaldehyde + 6-hydroxymethyl dihydropterin  (cytosol)
   Genes: CCNA_00421

15. ATP:2-amino-4-hydroxy-6-hydroxymethyl-7,8-dihydropteridine 6'-pyrophosphotransferase, EC 2.7.6.3
   ATP + 6-hydroxymethyl dihydropterin ⇌ AMP + H+ + 2-Amino-4-hydroxy-6-hydroxymethyl-7-8-dihydropteridinediphosphate  (cytosol)
   Genes: CCNA_01620